bin_41 (msysbio/microbetag): Lysine biosynthesis
Organism: an organism or community that the file does not name
17 reactions and 10 genes.
The model file names no subsystems; reactions are grouped by the subsystem or pathway that their identifiers have in BiGG, VMH, KEGG or MetaCyc, so a group may be only a fragment of its pathway.

1. N-Succinyl-LL-2,6-diaminoheptanedioate amidohydrolase, EC 3.5.1.18
   N-Succinyl-L-2,6-diaminopimelate + H2O <-> Succinate + LL-2,6-Diaminopimelate  (cytosol)
   Genes: bin_41.peg.1255

2. N6-Acetyl-LL-2,6-diaminoheptanedioate amidohydrolase, EC 3.5.1.47
   N-acetyl-LL-2,6-diaminopimelate + H2O <-> LL-2,6-Diaminopimelate + Acetate  (cytosol)
   Genes: bin_41.peg.7658

3. LL-2,6-Diaminoheptanedioate 2-epimerase, EC 5.1.1.7
   LL-2,6-Diaminopimelate -> meso-2,6-Diaminopimelate  (cytosol)

4. UDP-N-acetylmuramoyl-L-alanyl-D-glutamate:(L)-meso-2,6-diaminoheptanedioate gamma-ligase (ADP-forming), EC 6.3.2.13
   ATP + meso-2,6-Diaminopimelate + UDP-N-acetylmuramoyl-L-alanyl-D-glutamate -> ADP + Phosphate + H+ + UDP-N-acetylmuramoyl-L-alanyl-D-gamma-glutamyl-meso-2-6-diaminopimelate  (cytosol)

5. UDP-N-acetylmuramoyl-L-alanyl-D-glutamyl-meso-2,6-diaminoheptanedioate:D-alanyl-D-alanine ligase(ADP-forming), EC 6.3.2.10, 6.3.2.15
   UDP-N-acetylmuramoyl-L-alanyl-D-gamma-glutamyl-meso-2-6-diaminopimelate + ATP + Ala-Ala -> ADP + Phosphate + H+ + UDP-N-acetylmuramoyl-L-alanyl-D-glutamyl-6-carboxy-L-lysyl-D-alanyl- D-alanine  (cytosol)
   Genes: bin_41.peg.2145

6. LysW-gamma-L-lysine carboxypeptidase, EC 3.5.1.ai
   C-terminal-gamma-L-glutamyl-L-lysine group + H2O -> C-terminal L-glutamo group(2-) + L-Lysine  (cytosol)
   Genes: bin_41.peg.3390

7. LysW:L-2-aminoadipate ligase (ADP-forming), EC 6.3.2.-, 6.3.2.43
   L-2-Aminoadipate + ATP + C-terminal L-glutamo group(2-) <-> ADP + Phosphate + H+ + C-terminal-L-glutamyl-gamma-L-alpha-aminoadipate(3-)  (cytosol)
   Genes: bin_41.peg.2066

8. ATP:LysW-gamma-L-alpha-aminoadipate 6-phosphotransferase, EC 2.7.2.-, 2.7.2.a
   C-terminal-L-glutamyl-gamma-L-alpha-aminoadipate(3-) + ATP <-> C-terminal-L-glutamyl-gamma-L-alpha-aminoadipate 6-phosphate(4-) + ADP  (cytosol)
   Genes: bin_41.peg.852

9. LysW-gamma-L-alpha-aminoadipate 6-semialdehyde:NADP+ 6-oxidoreductase (phosphorylating), EC 1.2.1.-, 1.2.1.ag
   NADPH + H+ + C-terminal-L-glutamyl-gamma-L-alpha-aminoadipate 6-phosphate(4-) -> C-terminal-L-glutamyl-gamma-L-alpha-aminoadipate semialdehyde(2-) + NADP + Phosphate  (cytosol)
   Genes: bin_41.peg.2068

10. L-aspartate-4-semialdehyde hydro-lyase [adding pyruvate and cyclizing; (2S,4S)-4-hydroxy-2,3,4,5-tetrahydrodipicolinate-forming], EC 4.3.3.7
   Pyruvate + L-Aspartate4-semialdehyde <-> (2S,4S)-4-Hydroxy-2,3,4,5-tetrahydrodipicolinate + H2O + H+  (cytosol)
   Genes: bin_41.peg.4515

11. 2,3,4,5-tetrahydrodipicolinate:NADP+ 4-oxidoreductase
   H2O + NADP + tetrahydrodipicolinate <-> NADPH + H+ + (2S,4S)-4-Hydroxy-2,3,4,5-tetrahydrodipicolinate  (cytosol)
   Genes: bin_41.peg.7233

12. 2,3,4,5-tetrahydrodipicolinate:NAD+ 4-oxidoreductase, EC 1.17.1.8
   H2O + NAD + tetrahydrodipicolinate <-> NADH + H+ + (2S,4S)-4-Hydroxy-2,3,4,5-tetrahydrodipicolinate  (cytosol)
   Genes: bin_41.peg.7233

13. rxn03012, EC 3.5.99.-
   L-2-Amino-6-oxopimelate -> H2O + H+ + tetrahydrodipicolinate  (cytosol)

14. 2,3,4,5-Tetrahydrodipicolinate:NADP+ oxidoreductase, EC 1.3.1.26
   tetrahydrodipicolinate + NADP <-> NADPH + H+ + Dihydrodipicolinate  (cytosol)
   Genes: bin_41.peg.7233

15. Acetyl-CoA:L-2,3,4,5-tetrahydrodipicolinate N2-acetyltransferase, EC 2.3.1.89
   H2O + Acetyl-CoA + tetrahydrodipicolinate -> CoA + L-2-Acetamido-6-oxopimelate  (cytosol)

16. Acetyl-L,L-diaminopimelate aminotransferase, EC 2.6.1.-
   L-2-Acetamido-6-oxopimelate + L-Glutamate -> 2-Oxoglutarate + N-acetyl-LL-2,6-diaminopimelate  (cytosol)

17. acetyl-CoA:2-oxoglutarate C-acetyltransferase (thioester-hydrolysing, carboxymethyl forming), EC 2.3.3.14, 4.1.3.21
   H2O + Acetyl-CoA + 2-Oxoglutarate -> Homocitrate + CoA + H+  (cytosol)
   Genes: bin_41.peg.1009

Genes: bin_41.peg.7658, bin_41.peg.2145, bin_41.peg.7233, bin_41.peg.1009, bin_41.peg.1255, bin_41.peg.852, bin_41.peg.2068, bin_41.peg.3390, bin_41.peg.4515, bin_41.peg.2066